Alanine, aspartate and glutamate metabolism in Listeria monocytogenes serotype 1/2a str. 10-1047
Subsystem of 1196190.3 (emmamglass/PATHGENN), a genome-scale metabolic model of Listeria monocytogenes serotype 1/2a str. 10-1047. It holds 19 reactions and 29 genes.
The model file names no subsystems; reactions are grouped by the subsystem or pathway that their identifiers have in BiGG, VMH, KEGG or MetaCyc, so a group may be only a fragment of its pathway.
The model names genes by KEGG entries, such as lmo:lmo0913. These are probably homologs, not this organism's own genes.

1. Succinate-Semialdehyde Dehydrogenase (Nad(P)+) (rxn32195_c), EC 1.2.1.16, 1.2.1.79
   4-Oxobutanoate + H2O + NADP <-> NADPH + Succinate + 2 H+  (cytosol)
   Genes: lmo:lmo0913

2. Succinate-semialdehyde dehydrogenase (rxn31894_c), EC 1.2.1.16, 1.2.1.24
   H2O + NAD + 4-Oxobutanoate <-> NADH + Succinate + 2 H+  (cytosol)
   Genes: lmo:lmo0913

3. L-Alanine:NAD+ oxidoreductase (deaminating) (rxn00278_c), EC 1.4.1.1
   H2O + NAD + L-Alanine <-> NADH + NH3 + Pyruvate + H+  (cytosol)
   Genes: lmn:LM5578_1725

4. ALT (rxn38029_c), EC 2.6.1.2
   2-Oxoglutarate + L-Alanine <-> Pyruvate + L-Glutamate  (cytosol)
   Genes: lrn:CMV25_06685

5. Glutamate Dehydrogenase 2 (rxn27887_c), EC 1.4.1.3, 1.4.1.4
   H2O + NADP + L-Glutamate <-> 2-Oxoglutarate + NADPH + NH3 + H+  (cytosol)
   Genes: lmo:lmo0560 or lmn:LM5578_1933 or mbj:KQ51_01037 or lmn:LM5578_1934

6. GOGAT (rxn27889_c), EC 1.4.1.13
   NADP + 2 L-Glutamate <-> NADPH + 2-Oxoglutarate + L-Glutamine + H+  (cytosol)
   Genes: lmn:LM5578_1933 or lmn:LM5578_1934

7. 2-oxoglutarate-glutamate aminotransferase (rxn30355_c), EC 2.6.1.1
   2-Oxoglutarate + L-Aspartate <-> L-Glutamate + Oxaloacetate  (cytosol)
   Genes: pfu:PF0522 or lmn:LM5578_2098

8. GLUDC (rxn34786_c), EC 4.1.1.15
   L-Glutamate + H+ -> GABA + CO2  (cytosol)
   Genes: lmn:LM5578_0480 or lmn:LM5578_2562 or lmn:LM5578_2629

9. Glucosamine--Fructose-6-Phosphate Aminotransferase (Isomerizing) (rxn32371_c), EC 2.6.1.16
   L-Glutamine + D-fructose-6-phosphate <-> L-Glutamate + D-Glucosamine phosphate  (cytosol)
   Genes: lmn:LM5578_0806 or aar:Acear_2105 or pseg:D3H65_15160

10. Glutamate-Ammonia Ligase (rxn19836_c), EC 6.3.1.2
   ATP + NH3 + L-Glutamate -> ADP + Phosphate + L-Glutamine + H+  (cytosol)
   Genes: lmo:lmo1299

11. GLUN (rxn30680_c), EC 3.5.1.2, 3.5.1.38, 6.3.5.4
   H2O + L-Glutamine -> NH3 + L-Glutamate  (cytosol)
   Genes: haxi:HAALTHF_04080n or lmo:lmo1836 or lmo:lmo1835

12. AS (rxn38046_c), EC 6.3.5.4
   H2O + ATP + L-Aspartate + L-Glutamine -> PPi + AMP + L-Glutamate + 2 H+ + L-Asparagine  (cytosol)
   Genes: lmo:lmo1663

13. ASNN (rxn30618_c), EC 3.5.1.1, 3.5.1.38
   L-Asparagine + H2O -> NH3 + L-Aspartate  (cytosol)
   Genes: lmo:lmo1940 or lec:LGMK_02530

14. ARGSS (rxn27717_c), EC 6.3.4.5
   ATP + L-Aspartate + Citrulline -> L-Argininosuccinate + PPi + AMP + 2 H+  (cytosol)
   Genes: lmn:LM5578_2292

15. 2-(Nomega-L-arginino)succinate arginine-lyase (fumarate-forming) (rxn27716_c), EC 4.3.2.1
   L-Argininosuccinate <-> L-Arginine + Fumarate  (cytosol)
   Genes: cbol:CGC65_22565 or lmn:LM5578_2293

16. L-Aspartate ammonia-lyase (rxn00347_c), EC 3.5.1.38, 4.3.1.1
   L-Aspartate <-> NH3 + Fumarate  (cytosol)
   Genes: nev:NTE_00759

17. L-ASPARTATE-OXIDASE-RXN (rxn32053_c), EC 1.4.3.16, 1.4.3.2
   H2O + O2 + L-Aspartate -> NH3 + H2O2 + Oxaloacetate  (cytosol)
   Genes: lmn:LM5578_2225

18. 2-Oxosuccinamate amidohydrolase (rxn24177_c), EC 3.5.1.-, 3.5.1.3
   2-Oxosuccinamate + H2O <-> NH3 + Oxaloacetate  (cytosol)
   Genes: cthm:CFE_0449 or lmn:LM5578_0327

19. 2-Oxoglutaramate amidohydrolase (rxn31885_c), EC 3.5.1.-, 3.5.1.111, 3.5.1.3
   2-Oxoglutaramate + H2O <-> NH3 + 2-Oxoglutarate  (cytosol)
   Genes: cthm:CFE_0449 or lmn:LM5578_0327

Genes: lmo:lmo0560, lmn:LM5578_1933, mbj:KQ51_01037, lmn:LM5578_1934, haxi:HAALTHF_04080n, lmo:lmo1836, lmo:lmo1835, lmn:LM5578_0480, lmn:LM5578_2562, lmn:LM5578_2629, lmn:LM5578_0806, aar:Acear_2105, pseg:D3H65_15160, lmo:lmo1940, lec:LGMK_02530, pfu:PF0522, lmn:LM5578_2098, lmo:lmo0913, lrn:CMV25_06685, lmo:lmo1299, lmn:LM5578_1725, lmn:LM5578_2292, cthm:CFE_0449, lmn:LM5578_0327, cbol:CGC65_22565, lmn:LM5578_2293, lmn:LM5578_2225, nev:NTE_00759, lmo:lmo1663